filtered-Reactions.tbl (DriesClose/Validation-PaRMMoSaHN): dTMP de novo biosynthesis (mitochondrial)
Organism: an organism or community that the file does not name
10 reactions and 6 genes.

reaction | equation | compartment | EC | gene rule | PMID
rxn01520_c0: 5,10-Methylenetetrahydrofolate:dUMP C-methyltransferase | 5-10-Methylenetetrahydrofolate + dUMP → Dihydrofolate + dTMP | cytosol | 2.1.1.45 | BCPNCO_15345 | -
rxn11007_c0: TMDSf | 5-10-Methylenetetrahydrofolate + dUMP + FMNH2 ⇌ H+ + FMN + Tetrahydrofolate + dTMP | cytosol | 2.1.1.45 | BCPNCO_15345 | -
rxn00684_c0: 5,6,7,8-Tetrahydrofolate:NAD+ oxidoreductase | NAD + Tetrahydrofolate ⇌ H+ + NADH + Dihydrofolate | cytosol | 1.5.1.3, 1.5.1.4 | BCPNCO_02905 or BCPNCO_03100 or BCPNCO_07075 or BCPNCO_17505 | -
rxn00686_c0: 5,6,7,8-Tetrahydrofolate:NADP+ oxidoreductase | NADP + Tetrahydrofolate ⇌ H+ + NADPH + Dihydrofolate | cytosol | 1.5.1.3, 1.5.1.4 | BCPNCO_02905 or BCPNCO_03100 or BCPNCO_07075 or BCPNCO_17505 | -
rxn01601_c0: Dihydrofolate:NAD+ oxidoreductase | NAD + Dihydrofolate ⇌ H+ + NADH + Folate | cytosol | 1.5.1.3, 1.5.1.4 | BCPNCO_02905 or BCPNCO_03100 or BCPNCO_07075 or BCPNCO_17505 | -
rxn01602_c0: Dihydrofolate:NADP+ oxidoreductase | H+ + NADPH + Folate → NADP + Dihydrofolate | cytosol | 1.5.1.3, 1.5.1.4 | BCPNCO_02905 or BCPNCO_03100 or BCPNCO_07075 or BCPNCO_17505 | -
rxn12649_c0: 5,6,7,8-tetrahydrofolate:NADP+ oxidoreductase | 2 H+ + 2 NADPH + Folate → 2 NADP + Tetrahydrofolate | cytosol | 1.5.1.3, 1.5.1.4 | BCPNCO_02905 or BCPNCO_03100 or BCPNCO_07075 or BCPNCO_17505 | -
rxn00692_c0: 5,10-Methylenetetrahydrofolate:glycine hydroxymethyltransferase | H2O + Glycine + 5-10-Methylenetetrahydrofolate ⇌ L-Serine + Tetrahydrofolate | cytosol | 2.1.2.1 | BCPNCO_11595 | -
rxn15964_c0: 5,10-methylenetetrahydromethanopterin:glycine hydroxymethyltransferase | L-Serine + H4MPT → H2O + Glycine + 5,10-Methylenetetrahydromethanopterin | cytosol | 2.1.2.1 | BCPNCO_11595 | - Closed in the default model.
rxn14120_c0: 5,6,7,8-Tetrahydrofolate:NAD+ oxidoreductase | 2 H+ + 2 NADH + Folate → 2 NAD + Tetrahydrofolate | cytosol | 1.5.1.3, 1.5.1.4 | BCPNCO_02905 or BCPNCO_03100 or BCPNCO_07075 or BCPNCO_17505 | -